One subsystem of Path2Models BMID000000142320, a genome-scale metabolic model of Bdellovibrio bacteriovorus str. Tiberius: 15 reactions and 8 genes.
The model assigns no subsystems; reactions are grouped by the KEGG pathway of their KEGG reaction, so a group may be only a fragment of its pathway. Arrows are two-way because the pipeline did not curate directions.

reaction | equation | compartment | EC | gene rule | PMID
L-Phenylalanine:2-oxoglutarate aminotransferase | 2-oxoglutarate + L-phenylalanine <-> keto-phenylpyruvate + L-glutamate | intracellular | 2.6.1.1, 2.6.1.24, 2.6.1.42, 2.6.1.5, 2.6.1.57, 2.6.1.58, 2.6.1.60, 2.6.1.7, 2.6.1.9 | Bdt_1002 or Bdt_0594 | -
L-tyrosine:2-oxoglutarate aminotransferase | 2-oxoglutarate + L-tyrosine zwitterion <-> 3-(4-hydroxyphenyl)pyruvate + L-glutamate | intracellular | 2.6.1.1, 2.6.1.5, 2.6.1.57, 2.6.1.9 | Bdt_0594 or Bdt_1002 | -
L-Tyrosine:oxygen oxidoreductase (deaminating) | H(+) + H2O + dioxygen + L-tyrosine zwitterion <-> H(+) + NH4(+) + 3-(4-hydroxyphenyl)pyruvate + hydrogen peroxide | intracellular | 1.4.3.2 | Bdt_0594 or Bdt_1002 | -
L-tyrosine:pyruvate aminotransferase | pyruvate + L-tyrosine zwitterion <-> 3-(4-hydroxyphenyl)pyruvate + L-alanine zwitterion | intracellular | 2.6.1.58 | Bdt_0594 or Bdt_1002 | -
L-phenylalanine:pyruvate aminotransferase | pyruvate + L-phenylalanine <-> keto-phenylpyruvate + L-alanine zwitterion | intracellular | 2.6.1.58 | Bdt_0594 or Bdt_1002 | -
L-phenylalanine:NAD+ oxidoreductase (deaminating) | H2O + NAD(+) + L-phenylalanine <-> H(+) + NADH(2-) + NH4(+) + keto-phenylpyruvate | intracellular | 1.4.1.20, 1.4.1.9 | Bdt_0594 or Bdt_1002 | -
shikimate:NAD+ 3-oxidoreductase | H(+) + NADH(2-) + 3-Dehydroshikimate <-> shikimate + NAD(+) | intracellular | 1.1.1.-, 1.1.1.25, 1.1.1.282 | Bdt_1497 | -
Shikimate:NADP+ 3-oxidoreductase | H(+) + NADPH + 3-Dehydroshikimate <-> NADP(+) + shikimate | intracellular | 1.1.1.25, 1.1.1.282 | Bdt_1497 | -
Shikimate:pyrroloquinoline-quinone 3-oxidoreductase | 3-Dehydroshikimate + pyrroloquinoline quinol(3-) <-> pyrroloquinoline quinone + shikimate | intracellular | 1.1.5.8, 1.1.99.25 | Bdt_1497 | -
L-Phenylalanine:oxygen oxidoreductase (deaminating) | H2O + dioxygen + L-phenylalanine <-> NH4(+) + keto-phenylpyruvate + hydrogen peroxide | intracellular | 1.4.3.2 | Bdt_0594 or Bdt_1002 | -
L-Phenylalanine,tetrahydrobiopterin:oxygen oxidoreductase (4-hydroxylating) | 5,6,7,8-tetrahydrobiopterin + dioxygen + L-phenylalanine <-> H2O + D-erythro-7,8-dihydrobiopterin + L-tyrosine zwitterion | intracellular | 1.14.16.1 | Bdt_3444 | -
Phosphoenolpyruvate:D-erythrose-4-phosphate C-(1-carboxyvinyl)transferase (phosphate hydrolysing, 2-carboxy-2-oxoethyl-forming) | H2O + D-erythrose 4-phosphate(2-) + phosphoenolpyruvate <-> 7-phospho-2-dehydro-3-deoxy-D-arabino-heptonate + phosphate | intracellular | 2.5.1.54, 4.1.2.15 | Bdt_3395 | -
2-Dehydro-3-deoxy-D-arabino-heptonate 7-phosphate phosphate-lyase (cyclyzing) | (-)-3-dehydroquinate + phosphate <-> 7-phospho-2-dehydro-3-deoxy-D-arabino-heptonate | intracellular | 4.2.3.4, 4.6.1.3 | Bdt_3403 | -
5-O-(1-Carboxyvinyl)-3-phosphoshikimate phosphate-lyase (chorismate-forming) | chorismate(2-) + phosphate <-> 5-O-(1-carboxylatovinyl)-3-phosphonatoshikimate | intracellular | 4.2.3.5 | Bdt_3400 | -
Phosphoenolpyruvate:3-phosphoshikimate 5-O-(1-carboxyvinyl)-transferase | 3-phosphoshikimate + phosphoenolpyruvate <-> 5-O-(1-carboxylatovinyl)-3-phosphonatoshikimate + phosphate | intracellular | 2.5.1.19 | Bdt_3402 | -

Subsystem: Phenylalanine, tyrosine and tryptophan biosynthesis